. (ModelSEED/MicrobiomeNotebooks): Alanine, aspartate and glutamate metabolism
Organism: Hoylesella buccalis ATCC 35310
16 reactions and 18 genes.
The model file names no subsystems; reactions are grouped by the subsystem or pathway that their identifiers have in BiGG, VMH, KEGG or MetaCyc, so a group may be only a fragment of its pathway.

- H2O + 2 ATP + CO2 + NH3 → 2 ADP + Phosphate + 3 H+ + Carbamoylphosphate in the cytosol. Carbon-dioxide:ammonia ligase (ADP-forming,carbamate-phosphorylating) (EC 6.3.4.16, 6.3.4.16-), encoded by NPJBCH_02195.
- H2O + NAD + L-Alanine ⇌ NADH + NH3 + Pyruvate + H+ in the cytosol. L-Alanine:NAD+ oxidoreductase (deaminating) (EC 1.4.1.1), encoded by NPJBCH_05835.
- 2-Oxoglutarate + L-Alanine ⇌ Pyruvate + L-Glutamate in the cytosol. L-Alanine:2-oxoglutarate aminotransferase (EC 2.6.1.2), encoded by NPJBCH_03445.
- ATP + NH3 + L-Glutamate → ADP + Phosphate + L-Glutamine + H+ in the cytosol. L-Glutamate:ammonia ligase (ADP-forming) (EC 6.3.1.2), encoded by NPJBCH_10765 or NPJBCH_10765.
- H2O + L-Glutamine → NH3 + L-Glutamate in the cytosol. L-Glutamine amidohydrolase (EC 3.5.1.2, 3.5.1.38, 6.3.5.4), encoded by NPJBCH_04105 and NPJBCH_04065 and NPJBCH_04070.
- H2O + NADP + L-Glutamate ⇌ NADPH + NH3 + 2-Oxoglutarate + H+ in the cytosol. L-Glutamate:NADP+ oxidoreductase (deaminating) (EC 1.4.1.3, 1.4.1.4), encoded by NPJBCH_08800 or NPJBCH_05940 or NPJBCH_08140.
- 2-Oxoglutarate + L-Aspartate ⇌ L-Glutamate + Oxaloacetate in the cytosol. L-Aspartate:2-oxoglutarate aminotransferase (EC 2.6.1.1), encoded by NPJBCH_03445 or NPJBCH_05595 or NPJBCH_07720 or NPJBCH_13405 or NPJBCH_05595.
- NADP + 2 L-Glutamate ⇌ NADPH + 2-Oxoglutarate + L-Glutamine + H+ in the cytosol. L-Glutamate:NADP+ oxidoreductase (transaminating) (EC 1.4.1.13), encoded by NPJBCH_05940 or NPJBCH_08140.
- L-Glutamine + D-fructose-6-phosphate → L-Glutamate + D-Glucosamine phosphate in the cytosol. L-glutamine:D-fructose-6-phosphate isomerase (deaminating) (EC 2.6.1.16), no gene assigned.
- L-Alanine + Glyoxalate → Pyruvate + Glycine in the cytosol. L-Alanine:glyoxylate aminotransferase (EC 2.6.1.44), no gene assigned.
- H2O + O2 + L-Aspartate → NH3 + H2O2 + Oxaloacetate in the cytosol. L-Aspartic acid:oxygen oxidoreductase (deaminating) (EC 1.4.3.16, 1.4.3.2), encoded by NPJBCH_10520.
- ATP + NH3 + L-Aspartate → PPi + AMP + 2 H+ + L-Asparagine in the cytosol. L-Aspartate:ammonia ligase (AMP-forming) (EC 6.3.1.1, 6.3.5.4), encoded by NPJBCH_13985.
- H2O + L-Asparagine → NH3 + L-Aspartate in the cytosol. L-Asparagine amidohydrolase (EC 3.5.1.1, 3.5.1.38), encoded by NPJBCH_14130 or NPJBCH_03700.
- L-Aspartate ⇌ NH3 + Fumarate in the cytosol. L-Aspartate ammonia-lyase (EC 3.5.1.38, 4.3.1.1), encoded by NPJBCH_14120.
- Citrulline + ATP + L-Aspartate → PPi + AMP + 2 H+ + L-Argininosuccinate in the cytosol. L-Citrulline:L-aspartate ligase (AMP-forming) (EC 6.3.4.5), no gene assigned.
- L-Argininosuccinate → L-Arginine + Fumarate in the cytosol. 2-(Nomega-L-arginino)succinate arginine-lyase (fumarate-forming) (EC 4.3.2.1), no gene assigned.